Nitrogen metabolism in Bacteroides caccae CL03T12C61
Subsystem of 997873.77 (emmamglass/PATHGENN), a genome-scale metabolic model of Bacteroides caccae CL03T12C61. It holds 6 reactions and 15 genes.
The model file names no subsystems; reactions are grouped by the subsystem or pathway that their identifiers have in BiGG, VMH, KEGG or MetaCyc, so a group may be only a fragment of its pathway.
Identifiers like mew:MSWAN_2151 are KEGG genes, often of other species, which seem to stand in for this genome's matching genes.

1. Hydroxylamine Reductase (Nadh) (rxn27936_c), EC 1.7.1.10, 1.7.99.1
   Hydroxylamine + NADH + 2 H+ → H2O + NAD + NH3  (cytosol)
   Genes: mew:MSWAN_2151 or bcac:CGC64_12495

2. reduced ferredoxin:dinitrogen oxidoreductase (ATP-hydrolysing) (rxn06874_c), EC 1.18.6.1
   N2 + 16 H2O + 16 ATP + 8 Reducedferredoxin ⇌ H2 + 16 ADP + 16 Phosphate + 2 NH3 + 6 H+ + 8 Oxidizedferredoxin  (cytosol)
   Genes: mmai:sS8_5465 or mvn:Mevan_1152 or mpur:MARPU_03080

3. ammonia:ferricytochrome-c oxidoreductase (rxn03978_c), EC 1.7.2.2
   2 H2O + NH3 + 6 Cytochrome c3+ ⇌ 7 H+ + Nitrite + 6 Cytochrome c2+  (cytosol)
   Genes: ete:ETEE_1009 or bcac:CGC64_15415 or dak:DaAHT2_0048 or bcac:CGC64_15420

4. ammonium-hydroxide:NADP+ oxidoreductase (rxn14028_c), EC 1.7.1.4
   3 NADH + Nitrite + 4 H+ → 3 NAD + NH4OH + H2O  (cytosol)
   Genes: chy:CHY_2596

5. ethylnitronate:oxygen 2-oxidoreductase (nitrite-forming) (rxn14250_c), EC 1.13.12.16
   Ethylnitronate + O2 + H+ + FMNH2 ⇌ H2O + FMN + Acetaldehyde + Nitrite  (cytosol)
   Genes: bao:BAMF_2926

6. ATP:carbamate phosphotransferase (rxn01016_c), EC 2.7.2.2
   Carbamate + ATP ⇌ ADP + Carbamoylphosphate  (cytosol)
   Genes: bcac:CGC64_14280 or haxi:HAALTHF_04080n or bcac:CGC64_14275 or bcac:CGC64_06070